Transport, Inner Membrane in an organism or community that the file does not name (part 1 of 2)
Subsystem of SRR9206025.asm1 (Gibbons-Lab/2021_microbiome_course_data), a genome-scale metabolic model of an organism or community that the file does not name. It holds 202 reactions and 86 genes.
The model file names no subsystems; reactions are grouped by the subsystem or pathway that their identifiers have in BiGG, VMH, KEGG or MetaCyc, so a group may be only a fragment of its pathway.

1. 1,2 diacylglycerol transport via flipping (periplasm to cytoplasm, n-C12:0) (12DGR120tipp)
   1,2-Diacyl-sn-glycerol (didodecanoyl, n-C12:0) [periplasm] → 1,2-Diacyl-sn-glycerol (didodecanoyl, n-C12:0) [cytosol]

2. 1,2 diacylglycerol transport via flipping (periplasm to cytoplasm, n-C14:0) (12DGR140tipp)
   1,2-Diacyl-sn-glycerol (ditetradecanoyl, n-C14:0) [periplasm] → 1,2-Diacyl-sn-glycerol (ditetradecanoyl, n-C14:0) [cytosol]

3. 1,2 diacylglycerol transport via flipping (periplasm to cytoplasm, n-C16:0) (12DGR160tipp)
   1,2-Diacyl-sn-glycerol (dihexadecanoyl, n-C16:0) [periplasm] → 1,2-Diacyl-sn-glycerol (dihexadecanoyl, n-C16:0) [cytosol]

4. 1,2 diacylglycerol transport via flipping (periplasm to cytoplasm, n-C16:1) (12DGR161tipp)
   1,2-Diacyl-sn-glycerol (dihexadec-9-enoyl, n-C16:1) [periplasm] → 1,2-Diacyl-sn-glycerol (dihexadec-9-enoyl, n-C16:1) [cytosol]

5. 1,2 diacylglycerol transport via flipping (periplasm to cytoplasm, n-C18:0) (12DGR180tipp)
   1,2-Diacyl-sn-glycerol (dioctadecanoyl, n-C18:0) [periplasm] → 1,2-Diacyl-sn-glycerol (dioctadecanoyl, n-C18:0) [cytosol]

6. 1,2 diacylglycerol transport via flipping (periplasm to cytoplasm, n-C18:1) (12DGR181tipp)
   1,2-Diacyl-sn-glycerol (dioctadec-11-enoyl, n-C18:1) [periplasm] → 1,2-Diacyl-sn-glycerol (dioctadec-11-enoyl, n-C18:1) [cytosol]

7. (R)-Propane-1,2-diol facilitated transport (periplasm) (12PPDRtpp)
   (R)-Propane-1,2-diol [periplasm] ⇌ (R)-Propane-1,2-diol [cytosol]
   Genes: k141_115_42

8. 2 5 diketo D gluconate transport via proton symport  reversible  periplasm (25DKGLCNt2rpp)
   2,5-diketo-D-gluconate [periplasm] + H+ [periplasm] → 2,5-diketo-D-gluconate [cytosol] + H+ [cytosol]

9. 2-Acyl-sn-glycero-3-phosphatidate (n-C12:0) transporter via facilitated diffusion (periplasm) (2AGPA120tipp)
   2-dodecanoyl-sn-glycerol 3-phosphate [periplasm] → 2-dodecanoyl-sn-glycerol 3-phosphate [cytosol]

10. 2-Acyl-sn-glycero-3-phosphatidate (n-C16:1) transporter via facilitated diffusion (periplasm) (2AGPA161tipp)
   2-hexadec-9-enoyl-sn-glycerol 3-phosphate [periplasm] → 2-hexadec-9-enoyl-sn-glycerol 3-phosphate [cytosol]

11. 2-Acyl-sn-glycero-3-phosphoethanolamine (n-C12:0) transporter via facilitated diffusion (periplasm) (2AGPE120tipp)
   2-Acyl-sn-glycero-3-phosphoethanolamine (n-C12:0) [periplasm] → 2-Acyl-sn-glycero-3-phosphoethanolamine (n-C12:0) [cytosol]

12. 2-Acyl-sn-glycero-3-phosphoethanolamine (n-C14:0) transporter via facilitated diffusion (periplasm) (2AGPE140tipp)
   2-Acyl-sn-glycero-3-phosphoethanolamine (n-C14:0) [periplasm] → 2-Acyl-sn-glycero-3-phosphoethanolamine (n-C14:0) [cytosol]

13. 2-Acyl-sn-glycero-3-phosphoethanolamine (n-C14:1) transporter via facilitated diffusion (periplasm) (2AGPE141tipp)
   2-Acyl-sn-glycero-3-phosphoethanolamine (n-C14:1) [periplasm] → 2-Acyl-sn-glycero-3-phosphoethanolamine (n-C14:1) [cytosol]

14. 2-Acyl-sn-glycero-3-phosphoethanolamine (n-C16:0) transporter via facilitated diffusion (periplasm) (2AGPE160tipp)
   2-Acyl-sn-glycero-3-phosphoethanolamine (n-C16:0) [periplasm] → 2-Acyl-sn-glycero-3-phosphoethanolamine (n-C16:0) [cytosol]

15. 2-Acyl-sn-glycero-3-phosphoethanolamine (n-C16:1) transporter via facilitated diffusion (periplasm) (2AGPE161tipp)
   2-Acyl-sn-glycero-3-phosphoethanolamine (n-C16:1) [periplasm] → 2-Acyl-sn-glycero-3-phosphoethanolamine (n-C16:1) [cytosol]

16. 2-Acyl-sn-glycero-3-phosphoethanolamine (n-C18:0) transporter via facilitated diffusion (periplasm) (2AGPE180tipp)
   2-Acyl-sn-glycero-3-phosphoethanolamine (n-C18:0) [periplasm] → 2-Acyl-sn-glycero-3-phosphoethanolamine (n-C18:0) [cytosol]

17. 2-Acyl-sn-glycero-3-phosphoethanolamine (n-C18:1) transporter via facilitated diffusion (periplasm) (2AGPE181tipp)
   2-Acyl-sn-glycero-3-phosphoethanolamine (n-C18:1) [periplasm] → 2-Acyl-sn-glycero-3-phosphoethanolamine (n-C18:1) [cytosol]

18. 2-Acyl-sn-glycero-3-phosphoglycerol (n-C18:1) transporter via facilitated diffusion (periplasm) (2AGPG181tipp)
   2-Acyl-sn-glycero-3-phosphoglycerol (n-C18:1) [periplasm] → 2-Acyl-sn-glycero-3-phosphoglycerol (n-C18:1) [cytosol]

19. N-Acetyl-D-glucosamine transport via PEP:Pyr PTS  (periplasm) (ACGAptspp)
   N-Acetyl-D-glucosamine [periplasm] + Phosphoenolpyruvate [cytosol] → N-Acetyl-D-glucosamine 6-phosphate [cytosol] + Pyruvate [cytosol]
   Genes: k141_98_69

20. Adenine transport via proton symport (reversible) (periplasm) (ADEt2rpp)
   Adenine [periplasm] + H+ [periplasm] → Adenine [cytosol] + H+ [cytosol]
   Genes: k141_97_125

21. Adenosine transport in via proton symport (periplasm) (ADNt2pp)
   Adenosine [periplasm] + H+ [periplasm] → Adenosine [cytosol] + H+ [cytosol]
   Genes: k141_107_21

22. AEP transport via ABC system periplasm (AEPabcpp)
   2-Aminoethylphosphonate [periplasm] + ATP [cytosol] + H2O [cytosol] → 2-Aminoethylphosphonate [cytosol] + ADP [cytosol] + H+ [cytosol] + Phosphate [cytosol]
   Genes: k141_72_22 or k141_83_100

23. D-alanyl-D-alanine (DalaDala) transport via ABC system (periplasm) (ALAALAabcpp)
   D-Alanyl-D-alanine [periplasm] + ATP [cytosol] + H2O [cytosol] → ADP [cytosol] + D-Alanyl-D-alanine [cytosol] + H+ [cytosol] + Phosphate [cytosol]
   Genes: k141_72_22

24. L-alanine transport via ABC system (periplasm) (ALAabcpp)
   L-Alanine [periplasm] + ATP [cytosol] + H2O [cytosol] → ADP [cytosol] + L-Alanine [cytosol] + H+ [cytosol] + Phosphate [cytosol]
   Genes: k141_128_35 or k141_74_4 or (k141_128_35 and k141_14_25)

25. L-alanine transport in via proton symport (periplasm) (ALAt2pp)
   L-Alanine [periplasm] + H+ [periplasm] → L-Alanine [cytosol] + H+ [cytosol]
   Genes: k141_97_203

26. L-alanine transport in via sodium symport (periplasm) (ALAt4pp)
   L-Alanine [periplasm] + Sodium [periplasm] → L-Alanine [cytosol] + Sodium [cytosol]
   Genes: k141_97_122

27. Ampicilin transport  periplasm (APCtpp)
   Ampicillin [periplasm] → Ampicillin [cytosol]

28. Arsenite transporter via sodium antiport (periplasm) (ASO3t4pp)
   Arsenite [cytosol] + Sodium [periplasm] → Arsenite [periplasm] + Sodium [cytosol]
   Genes: k141_6_87

29. L-aspartate transport via ABC system (periplasm) (ASPabcpp), EC 3.6.3.21
   L-Aspartate [periplasm] + ATP [cytosol] + H2O [cytosol] → ADP [cytosol] + L-Aspartate [cytosol] + H+ [cytosol] + Phosphate [cytosol]
   Genes: k141_128_33 or k141_135_145 or k141_61_77

30. L-aspartate uptake via facillitated diffusion (ASPtpp)
   L-Aspartate [periplasm] ⇌ L-Aspartate [cytosol]
   Genes: k141_47_101

31. Succinate:aspartate antiporter (periplasm) (SUCASPtpp)
   L-Aspartate [periplasm] + Succinate [cytosol] ⇌ L-Aspartate [cytosol] + Succinate [periplasm]
   Genes: k141_6_85

32. Succinate transport via diffusion in (periplasm) (SUCCt1pp)
   Succinate [periplasm] ⇌ Succinate [cytosol]
   Genes: k141_47_101

33. Succinate:fumarate antiporter (periplasm) (SUCFUMtpp)
   Fumarate [periplasm] + Succinate [cytosol] ⇌ Fumarate [cytosol] + Succinate [periplasm]
   Genes: k141_6_85

34. Fumarate transport via diffusion in (periplasm) (FUMt1pp)
   Fumarate [periplasm] ⇌ Fumarate [cytosol]
   Genes: k141_47_101

35. Succintate transport via proton symport (3 H) (periplasm) (SUCCt2_3pp)
   3 H+ [periplasm] + Succinate [periplasm] → 3 H+ [cytosol] + Succinate [cytosol]
   Genes: k141_6_85

36. Succinate:malate antiporter (periplasm) (SUCMALtpp)
   L-Malate [periplasm] + Succinate [cytosol] ⇌ L-Malate [cytosol] + Succinate [periplasm]
   Genes: k141_6_85

37. Succinate:D-tartrate antiporter (periplasm) (SUCTARTtpp)
   Succinate [cytosol] + D-tartrate [periplasm] ⇌ Succinate [periplasm] + D-tartrate [cytosol]
   Genes: k141_6_85

38. D Tartrate facilitated transport periplasm (TARTRDtpp)
   D-tartrate [periplasm] ⇌ D-tartrate [cytosol]
   Genes: k141_99_107

39. L-asparate transport via proton symport (3 H) (periplasm) (ASPt2_3pp)
   L-Aspartate [periplasm] + 3 H+ [periplasm] → L-Aspartate [cytosol] + 3 H+ [cytosol]
   Genes: k141_6_85

40. L-aspartate transport in via proton symport (periplasm) (ASPt2pp)
   L-Aspartate [periplasm] + H+ [periplasm] → L-Aspartate [cytosol] + H+ [cytosol]
   Genes: k141_27_74

41. Calcium transport via ABC system (periplasm) (CA2abcpp), EC 3.6.3.8
   ATP [cytosol] + Calcium [periplasm] + H2O [cytosol] → ADP [cytosol] + Calcium [cytosol] + H+ [cytosol] + Phosphate [cytosol]
   Genes: k141_46_10 or k141_61_115

42. L-Cysteinylglycine (Cys-Gly) transport via ABC system (periplasm) (CGLYabcpp)
   ATP [cytosol] + Cys Gly [periplasm] + H2O [cytosol] → ADP [cytosol] + Cys Gly [cytosol] + H+ [cytosol] + Phosphate [cytosol]
   Genes: k141_72_22

43. Choline transport via ABC system (periplasm) (CHLabcpp)
   ATP [cytosol] + Choline [periplasm] + H2O [cytosol] → ADP [cytosol] + Choline [cytosol] + H+ [cytosol] + Phosphate [cytosol]
   Genes: k141_23_155 or (k141_23_154 and k141_23_155)

44. Chloramphenicol transport via diffusion  periplasm to cytosol (CMt2ppi)
   Chloramphenicol [periplasm] → Chloramphenicol [cytosol]

45. CO2 transporter via diffusion (periplasm) (CO2tpp)
   CO2 [periplasm] ⇌ CO2 [cytosol]
   Genes: none (spontaneous)

46. Crotonobetaine transport via ABC system (periplasm) (CTBTabcpp)
   ATP [cytosol] + Crotonobetaine [periplasm] + H2O [cytosol] → ADP [cytosol] + Crotonobetaine [cytosol] + H+ [cytosol] + Phosphate [cytosol]
   Genes: k141_23_154 and k141_23_155

47. Cronobetaine outward transport (H+ antiport) (CTBTt2rpp)
   Crotonobetaine [periplasm] + H+ [periplasm] ⇌ Crotonobetaine [cytosol] + H+ [cytosol]

48. Copper transport via ABC system (periplasm) (CUabcpp), EC 3.6.3.4
   ATP [cytosol] + Copper [periplasm] + H2O [cytosol] → ADP [cytosol] + Copper [cytosol] + H+ [cytosol] + Phosphate [cytosol]
   Genes: k141_109_61 or k141_47_23

49. Cytidine transport in via proton symport (periplasm) (CYTDt2pp)
   Cytidine [periplasm] + H+ [periplasm] → Cytidine [cytosol] + H+ [cytosol]
   Genes: k141_107_21

50. Co transport via diffusion (periplasm to cytosol) (Cotpp)
   Carbon monoxide [periplasm] ⇌ Carbon monoxide [cytosol]
   Genes: none (spontaneous)

51. Deoxyadenosine transport in via proton symport (periplasm) (DADNt2pp)
   Deoxyadenosine [periplasm] + H+ [periplasm] → Deoxyadenosine [cytosol] + H+ [cytosol]
   Genes: k141_107_21

52. D-alanine transport via ABC peptide transporter (DALAabcpp)
   D-Alanine [periplasm] + ATP [cytosol] + H2O [cytosol] → ADP [cytosol] + D-Alanine [cytosol] + H+ [cytosol] + Phosphate [cytosol]
   Genes: k141_23_54

53. Deoxycytidine transport in via proton symport (periplasm) (DCYTt2pp)
   Deoxycytidine [periplasm] + H+ [periplasm] → Deoxycytidine [cytosol] + H+ [cytosol]
   Genes: k141_107_21

54. Deoxyguanosine transport in via proton symport (periplasm) (DGSNt2pp)
   Deoxyguanosine [periplasm] + H+ [periplasm] → Deoxyguanosine [cytosol] + H+ [cytosol]
   Genes: k141_107_21

55. Deoxyinosine transport in via proton symport (periplasm) (DINSt2pp)
   Deoxyinosine [periplasm] + H+ [periplasm] → Deoxyinosine [cytosol] + H+ [cytosol]
   Genes: k141_107_21

56. Deoxy D ribose transport via proton symport periplasm (DRIBtpp)
   Deoxyribose [periplasm] + H+ [periplasm] → Deoxyribose [cytosol] + H+ [cytosol]
   Genes: k141_99_26

57. Deoxyuridine transport in via proton symport (periplasm) (DURIt2pp)
   Deoxyuridine [periplasm] + H+ [periplasm] → Deoxyuridine [cytosol] + H+ [cytosol]
   Genes: k141_107_21

58. 1-deoxy-d-xyluose transport (DXYLUDtpp)
   1-deoxy-D-xylulose [periplasm] + H+ [periplasm] → 1-deoxy-D-xylulose [cytosol] + H+ [cytosol]

59. D-lactate transport via proton symport (periplasm) (D_LACt2pp)
   H+ [periplasm] + D-Lactate [periplasm] → H+ [cytosol] + D-Lactate [cytosol]
   Genes: k141_2_25

60. Fatty-acid--CoA ligase (pentanoate / valerate transport via vectoral Co-A coupling) (FACOAL50t2pp)
   ATP [cytosol] + CoA [cytosol] + H+ [periplasm] + Pentanoate [periplasm] → AMP [cytosol] + H+ [cytosol] + Diphosphate [cytosol] + Pentanoyl-CoA [cytosol]
   Genes: k141_115_56 or k141_6_41 or k141_85_29

61. Formaldehyde transport via diffusion (periplasm) (FALDtpp)
   Formaldehyde [periplasm] ⇌ Formaldehyde [cytosol]
   Genes: none (spontaneous)

62. Iron (III) transport via ABC system (GTP) (periplasm) (FE3Gabcpp)
   Iron (Fe3+) [periplasm] + GTP [cytosol] + H2O [cytosol] → Iron (Fe3+) [cytosol] + GDP [cytosol] + H+ [cytosol] + Phosphate [cytosol]
   Genes: k141_23_8

63. Enterochelin transport2 via ABC system periplasm (FEENTER2tpp)
   ATP [cytosol] + Enterochelin [cytosol] + H2O [cytosol] → ADP [cytosol] + Enterochelin [periplasm] + H+ [cytosol] + Phosphate [cytosol]
   Genes: k141_83_76

64. Fructose transport via PEP:Pyr PTS (f6p generating) (periplasm) (FRUpts2pp)
   D-Fructose [periplasm] + Phosphoenolpyruvate [cytosol] → D-Fructose 6-phosphate [cytosol] + Pyruvate [cytosol]
   Genes: k141_98_69

65. D-fructose transport via PEP:Pyr PTS (periplasm) (FRUptspp)
   D-Fructose [periplasm] + Phosphoenolpyruvate [cytosol] → D-Fructose 1-phosphate [cytosol] + Pyruvate [cytosol]
   Genes: k141_98_69

66. L-fucose transport via proton symport (periplasm) (FUCtpp)
   L-Fucose [periplasm] + H+ [periplasm] → L-Fucose [cytosol] + H+ [cytosol]
   Genes: k141_85_184

67. Fumarate transport via proton symport (3 H) (periplasm) (FUMt2_3pp)
   Fumarate [periplasm] + 3 H+ [periplasm] → Fumarate [cytosol] + 3 H+ [cytosol]
   Genes: k141_6_85

68. D-galactarte transport via proton symport, reversible (periplasm) (GALCTt2rpp)
   D-Galactarate [periplasm] + H+ [periplasm] → D-Galactarate [cytosol] + H+ [cytosol]
   Genes: k141_115_30 or k141_44_27

69. D-galactose transport via ABC system (periplasm) (GALabcpp), EC 3.6.3.17
   ATP [cytosol] + D-Galactose [periplasm] + H2O [cytosol] → ADP [cytosol] + D-Galactose [cytosol] + H+ [cytosol] + Phosphate [cytosol]
   Genes: k141_14_25

70. D-galactose transport in via proton symport (periplasm) (GALt2pp)
   D-Galactose [periplasm] + H+ [periplasm] → D-Galactose [cytosol] + H+ [cytosol]
   Genes: k141_126_1

71. D-glucuronate transport via proton symport, reversible (periplasm) (GLCURt2rpp)
   D-Glucuronate [periplasm] + H+ [periplasm] → D-Glucuronate [cytosol] + H+ [cytosol]
   Genes: k141_116_152

72. D-glucose transport via PEP:Pyr PTS (periplasm) (GLCptspp)
   D-Glucose [periplasm] + Phosphoenolpyruvate [cytosol] → D-Glucose 6-phosphate [cytosol] + Pyruvate [cytosol]
   Genes: k141_98_69

73. D-glucose transport in via proton symport (periplasm) (GLCt2pp)
   D-Glucose [periplasm] + H+ [periplasm] → D-Glucose [cytosol] + H+ [cytosol]
   Genes: k141_126_1 or k141_93_1

74. L-glutamine transport via ABC system (periplasm) (GLNabcpp), EC 3.6.3.21
   ATP [cytosol] + L-Glutamine [periplasm] + H2O [cytosol] → ADP [cytosol] + L-Glutamine [cytosol] + H+ [cytosol] + Phosphate [cytosol]
   Genes: k141_85_132

75. 4-aminobutyrate/glutamate antiport (periplasm) (GLUABUTt7pp)
   4-Aminobutanoate [cytosol] + L-Glutamate [periplasm] ⇌ 4-Aminobutanoate [periplasm] + L-Glutamate [cytosol]
   Genes: k141_61_141

76. L-glutamate transport via ABC system (periplasm) (GLUabcpp), EC 3.6.3.21
   ATP [cytosol] + L-Glutamate [periplasm] + H2O [cytosol] → ADP [cytosol] + L-Glutamate [cytosol] + H+ [cytosol] + Phosphate [cytosol]
   Genes: k141_128_33 or k141_135_145 or k141_61_77

77. L-glutamate transport via proton symport, reversible (periplasm) (GLUt2rpp)
   L-Glutamate [periplasm] + H+ [periplasm] → L-Glutamate [cytosol] + H+ [cytosol]
   Genes: k141_27_74

78. Glycolate transport via proton symport, reversible (periplasm) (GLYCLTt2rpp)
   Glycolate [periplasm] + H+ [periplasm] → Glycolate [cytosol] + H+ [cytosol]
   Genes: k141_2_25

79. Glycerol transport via channel (periplasm) (GLYCtpp)
   Glycerol [cytosol] ⇌ Glycerol [periplasm]
   Genes: k141_115_42 or k141_21_45 (can also be spontaneous)

80. Glutathione export via ABC system (cytoplasm to periplasm) (GTHRDabc2pp)
   ATP [cytosol] + Reduced glutathione [cytosol] + H2O [cytosol] → ADP [cytosol] + Reduced glutathione [periplasm] + H+ [cytosol] + Phosphate [cytosol]
   Genes: k141_3_19 or k141_83_76 or k141_99_75

81. Guanine transport in via proton symport (periplasm) (GUAt2pp)
   Guanine [periplasm] + H+ [periplasm] → Guanine [cytosol] + H+ [cytosol]
   Genes: k141_97_125

82. Guanine transport via diffusion (periplasm) (GUAtpp)
   Guanine [periplasm] ⇌ Guanine [cytosol]
   Genes: k141_97_125

83. H2O transport via diffusion (periplasm) (H2Otpp)
   H2O [periplasm] ⇌ H2O [cytosol]
   Genes: k141_115_42 (can also be spontaneous)

84. Hydrogen transport diffusion (periplasm) (H2tpp)
   Hydrogen [periplasm] ⇌ Hydrogen [cytosol]
   Genes: (k141_115_13 and k141_115_15) (can also be spontaneous)

85. Mercury  Hg2  transport via diffusion  periplasm to cytoplasm (HG2tppi)
   Mercury charged 2 [periplasm] → Mercury charged 2 [cytosol]

86. L-isoleucine transport via ABC system (periplasm) (ILEabcpp)
   ATP [cytosol] + H2O [cytosol] + L-Isoleucine [periplasm] → ADP [cytosol] + H+ [cytosol] + L-Isoleucine [cytosol] + Phosphate [cytosol]
   Genes: k141_128_35 or k141_23_54 or k141_61_77 or (k141_128_35 and k141_14_25) or (k141_128_35 and k141_74_4)

87. Indole transport via proton symport, irreversible (periplasm) (INDOLEt2pp)
   H+ [periplasm] + Indole [periplasm] → H+ [cytosol] + Indole [cytosol]
   Genes: k141_83_14 or (k141_126_144 and k141_83_14) or (k141_72_12 and k141_83_14)

88. L-alanyl-L-glutamate transport in via proton symport (periplasm) (LALALGLUtpp)
   L-alanine-L-glutamate [periplasm] + H+ [periplasm] → L-alanine-L-glutamate [cytosol] + H+ [cytosol]
   Genes: k141_97_203

89. Lactose transport via proton aniport (periplasm) (LCTSt3ipp)
   H+ [periplasm] + Lactose [cytosol] → H+ [cytosol] + Lactose [periplasm]
   Genes: k141_47_173 or k141_47_180

90. L-leucine transport via ABC system (periplasm) (LEUabcpp)
   ATP [cytosol] + H2O [cytosol] + L-Leucine [periplasm] → ADP [cytosol] + H+ [cytosol] + L-Leucine [cytosol] + Phosphate [cytosol]
   Genes: k141_128_35 or k141_23_54 or k141_61_77 or k141_74_4 or (k141_128_35 and k141_14_25) or (k141_128_35 and k141_74_4)

91. L-Lyxose transport via proton symport (periplasm) (LYXt2pp)
   H+ [periplasm] + L-Lyxose [periplasm] → H+ [cytosol] + L-Lyxose [cytosol]
   Genes: k141_85_12

92. L-lactate reversible transport via proton symport (periplasm) (L_LACt2rpp)
   H+ [periplasm] + L-Lactate [periplasm] → H+ [cytosol] + L-Lactate [cytosol]
   Genes: k141_2_25

93. Maltohexaose transport via ABC system (periplasm) (MALTHXabcpp)
   ATP [cytosol] + H2O [cytosol] + Maltohexaose [periplasm] → ADP [cytosol] + H+ [cytosol] + Maltohexaose [cytosol] + Phosphate [cytosol]
   Genes: k141_44_49 or k141_66_13

94. Malate transport via proton symport (3 H) (periplasm) (MALt2_3pp)
   3 H+ [periplasm] + L-Malate [periplasm] → 3 H+ [cytosol] + L-Malate [cytosol]
   Genes: k141_6_85

95. Methanol reversible transport via diffusion (periplasm) (MEOHtrpp)
   Methanol [periplasm] ⇌ Methanol [cytosol]
   Genes: none (spontaneous)

96. 1-O-methyl-Beta-D-glucuronate transport via proton symport (periplasm) (METGLCURt2pp)
   H+ [periplasm] + 1-O-methyl-Beta-D-glucuronate [periplasm] → H+ [cytosol] + 1-O-methyl-Beta-D-glucuronate [cytosol]
   Genes: k141_75_46

97. L-methionine transport via ABC system (periplasm) (METabcpp)
   ATP [cytosol] + H2O [cytosol] + L-Methionine [periplasm] → ADP [cytosol] + H+ [cytosol] + L-Methionine [cytosol] + Phosphate [cytosol]
   Genes: k141_101_51 or k141_61_77 or (k141_101_51 and k141_99_12) or (k141_72_32 and k141_99_12)

98. Magnesium transport in via proton symport (periplasm) (MGt2pp)
   H+ [periplasm] + Magnesium [periplasm] → H+ [cytosol] + Magnesium [cytosol]
   Genes: k141_115_72

99. Passive diffusion (M_XYLtpp)
   M-Xylene [periplasm] ⇌ M-Xylene [cytosol]

100. Nitrogen exchange, diffusion (periplasm) (N2trpp)
   Nitrogen [periplasm] ⇌ Nitrogen [cytosol]

101. Ammonia transport out via proton antiport (NH4t3pp)
   H+ [periplasm] + Ammonium [cytosol] → H+ [cytosol] + Ammonium [periplasm]
   Genes: k141_101_42

102. Nitrate transport in via proton symport (periplasm) (NO3t2pp)
   H+ [periplasm] + Nitrate [periplasm] → H+ [cytosol] + Nitrate [cytosol]
   Genes: k141_116_152

103. Phosphatidate transport via ABC system (n-C12:0, periplasm) (PA120abcpp)
   ATP [cytosol] + H2O [cytosol] + 1,2-didodecanoyl-sn-glycerol 3-phosphate [cytosol] → ADP [cytosol] + H+ [cytosol] + 1,2-didodecanoyl-sn-glycerol 3-phosphate [periplasm] + Phosphate [cytosol]
   Genes: k141_83_76

104. Phosphatidate transport via ABC system (n-C14:0, periplasm) (PA140abcpp)
   ATP [cytosol] + H2O [cytosol] + 1,2-ditetradecanoyl-sn-glycerol 3-phosphate [cytosol] → ADP [cytosol] + H+ [cytosol] + 1,2-ditetradecanoyl-sn-glycerol 3-phosphate [periplasm] + Phosphate [cytosol]
   Genes: k141_83_76

105. Phosphatidate transport via ABC system (n-C14:1, periplasm) (PA141abcpp)
   ATP [cytosol] + H2O [cytosol] + 1,2-ditetradec-7-enoyl-sn-glycerol 3-phosphate [cytosol] → ADP [cytosol] + H+ [cytosol] + 1,2-ditetradec-7-enoyl-sn-glycerol 3-phosphate [periplasm] + Phosphate [cytosol]
   Genes: k141_83_76

106. Phosphatidate transport via ABC system (n-C16:0, periplasm) (PA160abcpp)
   ATP [cytosol] + H2O [cytosol] + 1,2-dihexadecanoyl-sn-glycerol 3-phosphate [cytosol] → ADP [cytosol] + H+ [cytosol] + 1,2-dihexadecanoyl-sn-glycerol 3-phosphate [periplasm] + Phosphate [cytosol]
   Genes: k141_83_76

107. Phosphatidate transport via ABC system (n-C16:1, periplasm) (PA161abcpp)
   ATP [cytosol] + H2O [cytosol] + 1,2-dihexadec-9-enoyl-sn-glycerol 3-phosphate [cytosol] → ADP [cytosol] + H+ [cytosol] + 1,2-dihexadec-9-enoyl-sn-glycerol 3-phosphate [periplasm] + Phosphate [cytosol]
   Genes: k141_83_76

108. Phosphatidate transport via ABC system (n-C18:0, periplasm) (PA180abcpp)
   ATP [cytosol] + H2O [cytosol] + 1,2-dioctadecanoyl-sn-glycerol 3-phosphate [cytosol] → ADP [cytosol] + H+ [cytosol] + 1,2-dioctadecanoyl-sn-glycerol 3-phosphate [periplasm] + Phosphate [cytosol]
   Genes: k141_83_76